One subsystem of Lreu_LTH2584 (Lactobacillus_reuteri_MM41A_GEM), a genome-scale metabolic model of Limosilactobacillus reuteri: 3 reactions and 7 genes.
The model file names no subsystems; reactions are grouped by the subsystem or pathway that their identifiers have in BiGG, VMH, KEGG or MetaCyc, so a group may be only a fragment of its pathway.

1. L-cysteine sulfinic acid desulfurase, EC 4.1.1.12, 4.4.1.1
   3-Sulfino-L-alanine + 2 H+ -> L-Alanine + Sulfur dioxide  (cytosol)
   Genes: b2810_missing or LR3_RS08305
   KEGG R00863; MetaNetX MNXR97008

2. Cysteine Desulfhydrase, EC 4.4.1.1, 4.4.1.28, 4.4.1.8
   L-Cysteine + H2O -> Hydrogen sulfide + Ammonium + Pyruvate  (cytosol)
   Genes: LR3_RS08565
   Rhea 24931, 24932; KEGG R00782; MetaNetX MNXR96994

3. Cysteine synthase, EC 2.5.1.47, 2.5.1.65
   O-Acetyl-L-serine + Hydrogen sulfide -> Acetate + L-Cysteine + H+  (cytosol)
   Genes: ((LR3_RS05285 or LLMG_RS08910_missing) or (b2421_missing or LR3_RS05285)) or (LAR_RS08300_missing or LR3_RS05285)
   Rhea 14829, 14830; KEGG R00897; MetaNetX MNXR97007

Genes: LR3_RS08565, LR3_RS05285, LLMG_RS08910_missing, b2421_missing, LAR_RS08300_missing, b2810_missing, LR3_RS08305

Subsystem: Cysteine Metabolism